Organism: Homo sapiens
Category: Metabolite Pathway / Metabolic

## Summary
A triglyceride (TG, triacylglycerol, TAG, or triacylglyceride) is an ester derived from glycerol and three fatty acids. Triglycerides are the main constituents of body fat in humans and other animals, as well as vegetable fat. They are also present in the blood to enable the bidirectional transference of adipose fat and blood glucose from the liver, and are a major component of human skin oils. (Wikipedia) De novo biosynthesis of triglycerides is also known as the phosphatidic acid pathway, and it is mainly associated with the liver and adipose tissue. All membrane-localized enzymes are coloured dark green in the image. First, dihydroxyacetone phosphate (or glycerone phosphate) from glycolysis is used by the cytosolic enzyme glycerol-3-phosphate dehydrogenase [NAD(+)] to synthesize sn-glycerol 3-phosphate. Second, the mitochondrial outer membrane enzyme glycerol-3-phosphate acyltransferase esterifies an acyl-group to the sn-1 position of sn-glycerol 3-phosphate to form 1-acyl-sn-glycerol 3-phosphate (lysophosphatidic acid or LPA). The next three steps are localized to the endoplasmic reticulum membrane. The enzyme 1-acyl-sn-glycerol-3-phosphate acyltransferase converts LPA into phosphatidic acid (1,2-diacyl-sn-glycerol 3-phosphate) by esterifying an acyl-group to the sn-2 position of the glycerol backbone. Next, magnesium-dependent phosphatidate phosphatase catalyzes the conversion of phosphatidic acid into diacylglycerol. Last, the enzyme diacylglycerol O-acyltransferase synthesizes triacylglycerol from diacylglycerol and a fatty acyl-CoA.

## Proteins
Glycerol-3-phosphate acyltransferase 1, mitochondrial (GPAM, Q9HCL2); Glycerol-3-phosphate dehydrogenase [NAD(+)], cytoplasmic (GPD1, P21695); 1-acyl-sn-glycerol-3-phosphate acyltransferase alpha (AGPAT1, Q99943); Diacylglycerol O-acyltransferase 1 (DGAT1, O75907); Phosphatidate phosphatase LPIN1 (LPIN1, Q14693)

## Metabolites
Coenzyme A; DG(8:0/i-14:0/0:0); Dihydroxyacetone phosphate; Glycerol 3-phosphate; Hydrogen Ion; Isoheneicosanoyl-CoA; Isotetradecanoyl-CoA; LPA(8:0/0:0); NAD; NADH; Octanoyl-CoA; PA(8:0/i-14:0); Phosphate; TG(8:0/i-14:0/i-21:0); Water

## Reactions
1. NADH + Dihydroxyacetone phosphate + Hydrogen Ion => NAD + Glycerol 3-phosphate; catalysed by Glycerol-3-phosphate dehydrogenase [NAD(+)], cytoplasmic (GPD1)
2. Octanoyl-CoA + Glycerol 3-phosphate => Coenzyme A + LPA(8:0/0:0); catalysed by Glycerol-3-phosphate acyltransferase 1, mitochondrial (GPAM)
3. LPA(8:0/0:0) + Isotetradecanoyl-CoA => Coenzyme A + PA(8:0/i-14:0); catalysed by 1-acyl-sn-glycerol-3-phosphate acyltransferase alpha (AGPAT1)
4. Water + PA(8:0/i-14:0) => DG(8:0/i-14:0/0:0) + Phosphate; catalysed by Phosphatidate phosphatase LPIN1 (LPIN1)
5. Isoheneicosanoyl-CoA + DG(8:0/i-14:0/0:0) => Coenzyme A + TG(8:0/i-14:0/i-21:0); catalysed by Diacylglycerol O-acyltransferase 1 (DGAT1)

## Linked pathways
Glycolysis via Dihydroxyacetone phosphate

## References
PMID 18238778, PMID 21873652, PMID 16214399, PMID 8944226, PMID 24549054, PMID 7772607, PMID 14702039, PMID 17974005

Pathway: De Novo Triacylglycerol Biosynthesis TG(8:0/i-14:0/i-21:0) (SMP0037601, PW038504)